One subsystem of Path2Models BMID000000142019, a genome-scale metabolic model of Deferribacter desulfuricans (strain DSM 14783 / JCM 11476 / NBRC 101012 / SSM1): 3 reactions and 3 genes.
The model assigns no subsystems; reactions are grouped by the KEGG pathway of their KEGG reaction, so a group may be only a fragment of its pathway. Arrows are two-way because the pipeline did not curate directions.

- (6R)-5,10-methylenetetrahydrofolate + H2O + glycine ⇌ L-serine + (6S)-5,6,7,8-tetrahydrofolate in the intracellular. 5,10-Methylenetetrahydrofolate:glycine hydroxymethyltransferase (EC 2.1.2.1), encoded by DEFDS_0485 or MetaCyc_GJ90_482_MONOMER.
- H2O + gamma-Glutamyl-beta-cyanoalanine ⇌ H(+) + 3-cyano-L-alaninate + L-glutamate in the intracellular. (5-Glutamyl)-peptide:amino-acid 5-glutamyltransferase (EC 2.3.2.2), encoded by DEFDS_0773.
- H2O + gamma-glutamyl-beta-aminopropiononitrile ⇌ β-aminopropionitrile + L-glutamate in the intracellular. gamma-Glutamyl-beta-aminopropiononitrile amidohydrolase (EC 2.3.2.2), encoded by DEFDS_0773.

Genes: DEFDS_0485, MetaCyc_GJ90_482_MONOMER, DEFDS_0773

Subsystem: Cyanoamino acid metabolism